Microbial metabolism in diverse environments - Aquibium oceanicum (part 2 of 2)
KEGG pathway meso01120
Organism: Aquibium oceanicum (Prokaryotes > Bacteria > Alphaproteobacteria > Aquibium)
Derived from the reference map by orthology, which does not show that the pathway is active here.
Only part of this genome's gene assignments is listed here.

## Further reactions
L-Serine <=> 5,10-Methylenetetrahydromethanopterin. L-Serine + 5,6,7,8-Tetrahydromethanopterin <=> 5,10-Methylenetetrahydromethanopterin + Glycine + H2O (R09099, EC 2.1.2.1). Catalysed by glycine hydroxymethyltransferase: glyA.
2-Phospho-D-glycerate <=> 3-Phospho-D-glycerate (R01518, EC 5.4.2.11). Catalysed by 2,3-bisphosphoglycerate-dependent phosphoglycerate mutase: BSQ44_03660.
alpha-D-Glucose 6-phosphate <=> beta-D-Fructose 6-phosphate (R02740, EC 5.3.1.9). Catalysed by glucose-6-phosphate isomerase: BSQ44_20765.
Homogentisate <=> 4-Maleylacetoacetate. Homogentisate + Oxygen <=> 4-Maleylacetoacetate (R02519, EC 1.13.11.5). Catalysed by homogentisate 1,2-dioxygenase: BSQ44_02505.
4-Maleylacetoacetate <=> 4-Fumarylacetoacetate (R03181, EC 5.2.1.2). Catalysed by maleylacetoacetate isomerase: BSQ44_17870.
2,5-Dihydroxybenzoate <=> Maleylpyruvate. 2,5-Dihydroxybenzoate + Oxygen <=> Maleylpyruvate (R02656, EC 1.13.11.4). Catalysed by gentisate 1,2-dioxygenase: BSQ44_04320.
3-Fumarylpyruvate <=> Fumarate + Pyruvate. 3-Fumarylpyruvate + H2O <=> Fumarate + Pyruvate (R01085, EC 3.7.1.20). Catalysed by fumarylpyruvate hydrolase: BSQ44_13930.
3,4-Dihydroxybenzoate <=> 3-Carboxy-cis,cis-muconate. 3,4-Dihydroxybenzoate + Oxygen <=> 3-Carboxy-cis,cis-muconate (R01631, EC 1.13.11.3). Catalysed by protocatechuate 3,4-dioxygenase, beta subunit: BSQ44_17745.
3,4-Dihydroxybenzoate <=> 4-Carboxy-2-hydroxymuconate semialdehyde. 3,4-Dihydroxybenzoate + Oxygen <=> 4-Carboxy-2-hydroxymuconate semialdehyde (R01632, EC 1.13.11.8). Catalysed by protocatechuate 4,5-dioxygenase, beta chain: BSQ44_06570.
Formate <=> CO2. Formate + NAD+ <=> H+ + CO2 + NADH (R00519, EC 1.17.1.9). Catalysed by formate dehydrogenase major subunit: BSQ44_11145; formate dehydrogenase iron-sulfur subunit: BSQ44_11135; formate dehydrogenase subunit delta: BSQ44_11155; formate dehydrogenase subunit gamma: BSQ44_11130.
4-Hydroxybenzoate <=> 4-Hydroxybenzoyl-CoA. ATP + 4-Hydroxybenzoate + CoA <=> AMP + Diphosphate + 4-Hydroxybenzoyl-CoA (R01300, EC 6.2.1.27). Catalysed by 4-hydroxybenzoate-CoA ligase: BSQ44_18050.
Benzoate <=> Benzoyl-CoA. ATP + Benzoate + CoA <=> AMP + Diphosphate + Benzoyl-CoA (R01422, EC 6.2.1.25). Catalysed by 4-hydroxybenzoate-CoA ligase: BSQ44_18050.
6-Hydroxynicotinate <=> 6-Oxo-1,4,5,6-tetrahydronicotinate. 6-Hydroxynicotinate + Reduced ferredoxin <=> 6-Oxo-1,4,5,6-tetrahydronicotinate + Oxidized ferredoxin (R03164, EC 1.3.7.1). Catalysed by 6-hydroxynicotinate reductase: BSQ44_15105.
S-(Hydroxymethyl)glutathione <=> S-Formylglutathione. S-(Hydroxymethyl)glutathione + NAD+ <=> S-Formylglutathione + NADH + H+ (R06983, EC 1.1.1.284). Catalysed by S-(hydroxymethyl)glutathione dehydrogenase / alcohol dehydrogenase: BSQ44_11515.
S-Formylglutathione <=> Formate. S-Formylglutathione + H2O <=> Formate + Glutathione (R00527, EC 3.1.2.12). Catalysed by S-formylglutathione hydrolase: BSQ44_11480.
N-Methyl-L-glutamate <=> Formaldehyde. N-Methyl-L-glutamate + Acceptor + H2O <=> L-Glutamate + Formaldehyde + Reduced acceptor (R00609, EC 1.5.99.5). Catalysed by methylglutamate dehydrogenase subunit A: BSQ44_15715; methylglutamate dehydrogenase subunit B: BSQ44_15720; methylglutamate dehydrogenase subunit C: BSQ44_15725; methylglutamate dehydrogenase subunit D: BSQ44_15730.
L-Aspartate 4-semialdehyde <=> (2S,4S)-4-Hydroxy-2,3,4,5-tetrahydrodipicolinate. L-Aspartate 4-semialdehyde + Pyruvate <=> (2S,4S)-4-Hydroxy-2,3,4,5-tetrahydrodipicolinate + H2O (R10147, EC 4.3.3.7). Catalysed by 4-hydroxy-tetrahydrodipicolinate synthase: BSQ44_18080.
5-Hydroxyectoine <=> (2S,3S)-2-Acetamido-3-hydroxy-4-aminobutyrate. 5-Hydroxyectoine + H2O <=> (2S,3S)-2-Acetamido-3-hydroxy-4-aminobutyrate (R13638, EC 3.5.4.44). Catalysed by ectoine hydrolase: BSQ44_02090.
2-Oxohept-3-enedioate <=> 2,4-Dihydroxyhept-2-enedioate. 2-Oxohept-3-enedioate + H2O <=> 2,4-Dihydroxyhept-2-enedioate (R04132, EC 4.2.1.-). Catalysed by 2-oxo-hept-3-ene-1,7-dioate hydratase: BSQ44_01850.
3-Hydroxypimeloyl-CoA <=> 3-Oxopimeloyl-CoA. 3-Hydroxypimeloyl-CoA + NAD+ <=> 3-Oxopimeloyl-CoA + NADH + H+ (R05305, EC 1.1.1.35). Catalysed by 3-hydroxyacyl-CoA dehydrogenase / enoyl-CoA hydratase / 3-hydroxybutyryl-CoA epimerase: BSQ44_20340; 3-hydroxyacyl-CoA dehydrogenase: BSQ44_18805.
3-Oxopimeloyl-CoA <=> Glutaryl-CoA. 3-Oxopimeloyl-CoA + CoA <=> Glutaryl-CoA + Acetyl-CoA (R05586, EC 2.3.1.16). Catalysed by acetyl-CoA acyltransferase: BSQ44_18815.
Xanthine <=> Urate. Xanthine + NAD+ + H2O <=> Urate + NADH + H+ (R02103, EC 1.17.1.4). Catalysed by xanthine dehydrogenase YagR molybdenum-binding subunit: BSQ44_07605; xanthine dehydrogenase YagT iron-sulfur-binding subunit: BSQ44_02905, BSQ44_07595.
Ammonia <=> L-Glutamine. ATP + L-Glutamate + Ammonia <=> ADP + Orthophosphate + L-Glutamine (R00253, EC 6.3.1.2). Catalysed by glutamine synthetase: BSQ44_11460, BSQ44_12060, BSQ44_13175, BSQ44_19430, BSQ44_19475, BSQ44_20980, BSQ44_22155.
Acrylic acid <=> Acrylamide. Acrylic acid + Ammonia <=> Acrylamide + H2O (R05551, EC 3.5.1.4). Catalysed by amidase: BSQ44_13230, BSQ44_14130, BSQ44_15025, BSQ44_21535.
Acrylamide <=> Acrylonitrile. Acrylamide <=> Acrylonitrile + H2O (R05379, EC 4.2.1.84). Catalysed by nitrile hydratase subunit alpha: BSQ44_16035; nitrile hydratase subunit beta: BSQ44_16030.
3'-Phosphoadenylyl sulfate <=> Adenylyl sulfate. 3'-Phosphoadenylyl sulfate + H2O <=> Adenylyl sulfate + Orthophosphate (R00508, EC 3.1.3.7). Catalysed by 3'(2'), 5'-bisphosphate nucleotidase: BSQ44_13750.
O-Succinyl-L-homoserine + Hydrogen sulfide <=> L-Homocysteine + Succinate (R01288, EC 2.5.1.-). Catalysed by O-succinylhomoserine sulfhydrylase: BSQ44_20195.
3-Oxoadipate <=> 3-Oxoadipyl-CoA. Succinyl-CoA + 3-Oxoadipate <=> Succinate + 3-Oxoadipyl-CoA (R02990, EC 2.8.3.6). Catalysed by 3-oxoadipate CoA-transferase, beta subunit: BSQ44_22700.
Anthranilate <=> Anthraniloyl-CoA. ATP + Anthranilate + CoA <=> AMP + Diphosphate + Anthraniloyl-CoA (R00982, EC 6.2.1.32). Catalysed by 2-aminobenzoate-CoA ligase: BSQ44_12025.
Thiosulfate <=> Sulfite. Thiosulfate + Cyanide ion <=> Sulfite + Thiocyanate (R01931, EC 2.8.1.1). Catalysed by thiosulfate/3-mercaptopyruvate sulfurtransferase: sseA (BSQ44_14975).
Parapyruvate <=> Pyruvate. Parapyruvate <=> 2 Pyruvate (R00008, EC 4.1.3.17). Catalysed by 4-hydroxy-4-methyl-2-oxoglutarate aldolase: BSQ44_13005.
4-Carboxy-4-hydroxy-2-oxoadipate <=> Pyruvate + Oxaloacetate. 4-Carboxy-4-hydroxy-2-oxoadipate <=> Oxaloacetate + Pyruvate (R00350, EC 4.1.3.17). Catalysed by 4-hydroxy-4-methyl-2-oxoglutarate aldolase: BSQ44_13005.
O-Phospho-L-serine <=> L-Serine. O-Phospho-L-serine + H2O <=> L-Serine + Orthophosphate (R00582, EC 3.1.3.3). Catalysed by phosphoserine phosphatase: BSQ44_13535.
Ethanol <=> Acetaldehyde. Ethanol + NAD+ <=> Acetaldehyde + NADH + H+ (R00754, EC 1.1.1.1). Catalysed by S-(hydroxymethyl)glutathione dehydrogenase / alcohol dehydrogenase: BSQ44_11515.
D-Fructose 1-phosphate <=> Glycerone phosphate. D-Fructose 1-phosphate <=> Glycerone phosphate + D-Glyceraldehyde (R02568, EC 4.1.2.13). Catalysed by fructose-bisphosphate aldolase, class I: BSQ44_01205.
alpha-D-Glucose <=> beta-D-Glucose (R01602, EC 5.1.3.3). Catalysed by aldose 1-epimerase: BSQ44_12905.
beta-D-Glucose <=> D-Glucono-1,5-lactone. beta-D-Glucose + NAD+ <=> D-Glucono-1,5-lactone + NADH + H+ (R01520, EC 1.1.1.47). Catalysed by glucose 1-dehydrogenase: BSQ44_01600.
beta-D-Glucose <=> D-Glucono-1,5-lactone. beta-D-Glucose + NADP+ <=> D-Glucono-1,5-lactone + NADPH + H+ (R01521, EC 1.1.1.47). Catalysed by glucose 1-dehydrogenase: BSQ44_01600.
beta-D-Glucose <=> beta-D-Glucose 6-phosphate. ATP + beta-D-Glucose <=> ADP + beta-D-Glucose 6-phosphate (R01600, EC 2.7.1.2). Catalysed by glucokinase: BSQ44_03525.
alpha-D-Glucose <=> alpha-D-Glucose 6-phosphate. ATP + alpha-D-Glucose <=> ADP + alpha-D-Glucose 6-phosphate (R01786, EC 2.7.1.2). Catalysed by glucokinase: BSQ44_03525.
D-Glucose 1-phosphate <=> alpha-D-Glucose 6-phosphate (R00959, EC 5.4.2.2). Catalysed by phosphoglucomutase: BSQ44_08505; phosphomannomutase / phosphoglucomutase: BSQ44_01135.
Benzoyl phosphate <=> Benzoate. Benzoyl phosphate + H2O <=> Benzoate + Orthophosphate (R01421, EC 3.6.1.7). Catalysed by acylphosphatase: BSQ44_19440.
D-Glucuronate <=> D-Fructuronate (R01482, EC 5.3.1.12). Catalysed by glucuronate isomerase: BSQ44_05205.
L-Homoserine <=> O-Phospho-L-homoserine. ATP + L-Homoserine <=> ADP + O-Phospho-L-homoserine (R01771, EC 2.7.1.39). Catalysed by homoserine kinase type II: BSQ44_07390.
O-Phospho-L-homoserine <=> L-Threonine. O-Phospho-L-homoserine + H2O <=> L-Threonine + Orthophosphate (R01466, EC 4.2.3.1). Catalysed by threonine synthase: BSQ44_07430.
L-Threonine <=> Glycine. L-Threonine <=> Glycine + Acetaldehyde (R00751, EC 4.1.2.48). Catalysed by threonine aldolase: BSQ44_21815.
L-Homoserine <=> L-Aspartate 4-semialdehyde. L-Homoserine + NAD+ <=> L-Aspartate 4-semialdehyde + NADH + H+ (R01773, EC 1.1.1.3). Catalysed by homoserine dehydrogenase: BSQ44_14590.
L-Homoserine <=> L-Aspartate 4-semialdehyde. L-Homoserine + NADP+ <=> L-Aspartate 4-semialdehyde + NADPH + H+ (R01775, EC 1.1.1.3). Catalysed by homoserine dehydrogenase: BSQ44_14590.
Vanillate <=> 3,4-Dihydroxybenzoate. Vanillate + Tetrahydrofolate <=> 3,4-Dihydroxybenzoate + 5-Methyltetrahydrofolate (R10136, EC 2.1.1.341). Catalysed by vanillate/3-O-methylgallate O-demethylase: BSQ44_07725, BSQ44_08460.
2-Carboxy-2,5-dihydro-5-oxofuran-2-acetate <=> 3-Carboxy-cis,cis-muconate (R03307, EC 5.5.1.2). Catalysed by 3-carboxy-cis,cis-muconate cycloisomerase: BSQ44_17725.
2-Carboxy-2,5-dihydro-5-oxofuran-2-acetate <=> 2-Oxo-2,3-dihydrofuran-5-acetate. 2-Carboxy-2,5-dihydro-5-oxofuran-2-acetate <=> 2-Oxo-2,3-dihydrofuran-5-acetate + CO2 (R03470, EC 4.1.1.44). Catalysed by 4-carboxymuconolactone decarboxylase: BSQ44_06745, BSQ44_09545, BSQ44_09930, BSQ44_10030, BSQ44_17750, BSQ44_20555.
3-Hydroxy-3-(4-methylpent-3-en-1-yl)glutaryl-CoA <=> 7-Methyl-3-oxo-6-octenoyl-CoA. 3-Hydroxy-3-(4-methylpent-3-en-1-yl)glutaryl-CoA <=> 7-Methyl-3-oxo-6-octenoyl-CoA + Acetate (R08090, EC 4.1.3.4). Catalysed by hydroxymethylglutaryl-CoA lyase: BSQ44_21935.
7-Methyl-3-oxo-6-octenoyl-CoA <=> 5-Methylhex-4-enoyl-CoA + Acetyl-CoA. 7-Methyl-3-oxo-6-octenoyl-CoA + CoA <=> 5-Methylhex-4-enoyl-CoA + Acetyl-CoA (R08091, EC 2.3.1.16). Catalysed by acetyl-CoA acyltransferase: BSQ44_18815.
(2E)-5-Methylhexa-2,4-dienoyl-CoA <=> 3-Hydroxy-5-methylhex-4-enoyl-CoA. (2E)-5-Methylhexa-2,4-dienoyl-CoA + H2O <=> 3-Hydroxy-5-methylhex-4-enoyl-CoA (R08093, EC 4.2.1.17). Catalysed by enoyl-CoA hydratase: BSQ44_03705; 3-hydroxyacyl-CoA dehydrogenase / enoyl-CoA hydratase / 3-hydroxybutyryl-CoA epimerase: BSQ44_20340.
3-Hydroxy-5-methylhex-4-enoyl-CoA <=> 5-Methyl-3-oxo-4-hexenoyl-CoA. 3-Hydroxy-5-methylhex-4-enoyl-CoA + NAD+ <=> 5-Methyl-3-oxo-4-hexenoyl-CoA + NADH + H+ (R08094, EC 1.1.1.35). Catalysed by 3-hydroxyacyl-CoA dehydrogenase / enoyl-CoA hydratase / 3-hydroxybutyryl-CoA epimerase: BSQ44_20340.
5-Methyl-3-oxo-4-hexenoyl-CoA <=> 3-Methylcrotonyl-CoA. 5-Methyl-3-oxo-4-hexenoyl-CoA + CoA <=> 3-Methylcrotonyl-CoA + Acetyl-CoA (R08095, EC 2.3.1.16). Catalysed by acetyl-CoA acyltransferase: BSQ44_18815.
O-Phospho-L-serine <=> 3-Phosphonooxypyruvate. O-Phospho-L-serine + 2-Oxoglutarate <=> 3-Phosphonooxypyruvate + L-Glutamate (R04173, EC 2.6.1.52). Catalysed by phosphoserine aminotransferase: BSQ44_23840.
2,3,4,5-Tetrahydrodipicolinate <=> (2S,4S)-4-Hydroxy-2,3,4,5-tetrahydrodipicolinate. 2,3,4,5-Tetrahydrodipicolinate + NAD+ + H2O <=> (2S,4S)-4-Hydroxy-2,3,4,5-tetrahydrodipicolinate + NADH + H+ (R04198, EC 1.17.1.8). Catalysed by 4-hydroxy-tetrahydrodipicolinate reductase: BSQ44_03535.
2,3,4,5-Tetrahydrodipicolinate <=> (2S,4S)-4-Hydroxy-2,3,4,5-tetrahydrodipicolinate. 2,3,4,5-Tetrahydrodipicolinate + NADP+ + H2O <=> (2S,4S)-4-Hydroxy-2,3,4,5-tetrahydrodipicolinate + NADPH + H+ (R04199, EC 1.17.1.8). Catalysed by 4-hydroxy-tetrahydrodipicolinate reductase: BSQ44_03535.
Protoanemonin <=> cis-Acetylacrylate. Protoanemonin + H2O <=> cis-Acetylacrylate (R05510, EC 3.1.1.45). Catalysed by carboxymethylenebutenolidase: BSQ44_15555.
2,3,4,5-Tetrahydrodipicolinate <=> N-Succinyl-2-L-amino-6-oxoheptanedioate. Succinyl-CoA + 2,3,4,5-Tetrahydrodipicolinate + H2O <=> CoA + N-Succinyl-2-L-amino-6-oxoheptanedioate (R04365, EC 2.3.1.117). Catalysed by 2,3,4,5-tetrahydropyridine-2,6-dicarboxylate N-succinyltransferase: BSQ44_05045.
N-Succinyl-LL-2,6-diaminoheptanedioate <=> N-Succinyl-2-L-amino-6-oxoheptanedioate. N-Succinyl-LL-2,6-diaminoheptanedioate + 2-Oxoglutarate <=> N-Succinyl-2-L-amino-6-oxoheptanedioate + L-Glutamate (R04475, EC 2.6.1.17). Catalysed by acetylornithine/N-succinyldiaminopimelate aminotransferase: BSQ44_20225.
cis-4-Carboxymethylenebut-2-en-4-olide <=> 2-Maleylacetate. cis-4-Carboxymethylenebut-2-en-4-olide + H2O <=> 2-Maleylacetate (R03893, EC 3.1.1.45). Catalysed by carboxymethylenebutenolidase: BSQ44_15555.
1,2-Dichloroethane <=> 2-Chloroethanol. 1,2-Dichloroethane + H2O <=> 2-Chloroethanol + Hydrochloric acid (R05284, EC 3.8.1.5). Catalysed by haloalkane dehalogenase: BSQ44_01330.
Chloroacetaldehyde <=> Chloroacetic acid. Chloroacetaldehyde + NAD+ + H2O <=> Chloroacetic acid + NADH + H+ (R05286, EC 1.2.1.3). Catalysed by aldehyde dehydrogenase (NAD+): BSQ44_02935, BSQ44_04965, BSQ44_07685, BSQ44_09725, BSQ44_09820, BSQ44_19525.
Chloroacetic acid <=> Glycolate. Chloroacetic acid + H2O <=> Glycolate + Hydrochloric acid (R05287, EC 3.8.1.2). Catalysed by 2-haloacid dehalogenase: BSQ44_09020.
trans-1,3-Dichloropropene <=> trans-3-Chloro-2-propene-1-ol. trans-1,3-Dichloropropene + H2O <=> trans-3-Chloro-2-propene-1-ol + Hydrochloric acid (R05367, EC 3.8.1.5). Catalysed by haloalkane dehalogenase: BSQ44_01330.
trans-3-Chloro-2-propene-1-ol <=> trans-3-Chloroallyl aldehyde. trans-3-Chloro-2-propene-1-ol + NAD+ <=> trans-3-Chloroallyl aldehyde + NADH + H+ (R05233, EC 1.1.1.1). Catalysed by S-(hydroxymethyl)glutathione dehydrogenase / alcohol dehydrogenase: BSQ44_11515.
trans-3-Chloroallyl aldehyde <=> trans-3-Chloroacrylic acid. trans-3-Chloroallyl aldehyde + H2O <=> trans-3-Chloroacrylic acid + 2 H+ (R05237, EC 1.2.1.3). Catalysed by aldehyde dehydrogenase (NAD+): BSQ44_02935, BSQ44_04965, BSQ44_07685, BSQ44_09725, BSQ44_09820, BSQ44_19525.
cis-1,3-Dichloropropene <=> cis-3-Chloro-2-propene-1-ol. cis-1,3-Dichloropropene + H2O <=> cis-3-Chloro-2-propene-1-ol + Hydrochloric acid (R05368, EC 3.8.1.5). Catalysed by haloalkane dehalogenase: BSQ44_01330.
cis-3-Chloro-2-propene-1-ol <=> cis-3-Chloroallyl aldehyde. cis-3-Chloro-2-propene-1-ol + NAD+ <=> cis-3-Chloroallyl aldehyde + NADH + H+ (R05234, EC 1.1.1.1). Catalysed by S-(hydroxymethyl)glutathione dehydrogenase / alcohol dehydrogenase: BSQ44_11515.
cis-3-Chloroallyl aldehyde <=> cis-3-Chloroacrylic acid. cis-3-Chloroallyl aldehyde + H2O <=> cis-3-Chloroacrylic acid + 2 H+ (R05238, EC 1.2.1.3). Catalysed by aldehyde dehydrogenase (NAD+): BSQ44_02935, BSQ44_04965, BSQ44_07685, BSQ44_09725, BSQ44_09820, BSQ44_19525.
1,3,4,6-Tetrachloro-1,4-cyclohexadiene <=> 2,4,5-Trichloro-2,5-cyclohexadiene-1-ol. 1,3,4,6-Tetrachloro-1,4-cyclohexadiene + H2O <=> 2,4,5-Trichloro-2,5-cyclohexadiene-1-ol + Hydrochloric acid (R05369, EC 3.8.1.5). Catalysed by haloalkane dehalogenase: BSQ44_01330.
2,4,5-Trichloro-2,5-cyclohexadiene-1-ol <=> 2,5-Dichloro-2,5-cyclohexadiene-1,4-diol. 2,4,5-Trichloro-2,5-cyclohexadiene-1-ol + H2O <=> 2,5-Dichloro-2,5-cyclohexadiene-1,4-diol + Hydrochloric acid (R05370, EC 3.8.1.5). Catalysed by haloalkane dehalogenase: BSQ44_01330.
2-Hydroxy-6-oxoocta-2,4,7-trienoate <=> 2-Hydroxy-2,4-pentadienoate + Acrylic acid. 2-Hydroxy-6-oxoocta-2,4,7-trienoate + H2O <=> 2-Hydroxy-2,4-pentadienoate + Acrylic acid (R05362, EC 3.7.1.9). Catalysed by 2-hydroxymuconate-semialdehyde hydrolase: BSQ44_10055.
Phenylacetaldehyde <=> Phenylacetic acid. Phenylacetaldehyde + NAD+ + H2O <=> Phenylacetic acid + NADH + H+ (R02536, EC 1.2.1.39). Catalysed by phenylacetaldehyde dehydrogenase: BSQ44_09990.
Benzoylacetyl-CoA <=> Benzoyl-CoA. Benzoylacetyl-CoA + CoA <=> Benzoyl-CoA + Acetyl-CoA (R05506, EC 2.3.1.16). Catalysed by acetyl-CoA acyltransferase: BSQ44_18815.
Phenylpropanoate <=> cis-3-(Carboxy-ethyl)-3,5-cyclo-hexadiene-1,2-diol. Phenylpropanoate + Oxygen + NADH + H+ <=> cis-3-(Carboxy-ethyl)-3,5-cyclo-hexadiene-1,2-diol + NAD+ (R06782, EC 1.14.12.19). Catalysed by 3-phenylpropionate/trans-cinnamate dioxygenase ferredoxin reductase component: BSQ44_20995.
cis-2-Chloro-4-carboxymethylenebut-2-en-1,4-olide <=> 2-Chloromaleylacetate. cis-2-Chloro-4-carboxymethylenebut-2-en-1,4-olide + H2O <=> 2-Chloromaleylacetate (R05511, EC 3.1.1.45). Catalysed by carboxymethylenebutenolidase: BSQ44_15555.
trans-4-Carboxymethylenebut-2-en-4-olide <=> 2-Maleylacetate. trans-4-Carboxymethylenebut-2-en-4-olide + H2O <=> 2-Maleylacetate (R06838, EC 3.1.1.45). Catalysed by carboxymethylenebutenolidase: BSQ44_15555.
2,5-Dichloro-carboxymethylenebut-2-en-4-olide <=> 2,5-Dichloro-4-oxohex-2-enedioate. 2,5-Dichloro-carboxymethylenebut-2-en-4-olide + H2O <=> 2,5-Dichloro-4-oxohex-2-enedioate (R06835, EC 3.1.1.45). Catalysed by carboxymethylenebutenolidase: BSQ44_15555.
1-Hydroxymethylnaphthalene <=> 1-Naphthaldehyde. 1-Hydroxymethylnaphthalene + NAD+ <=> 1-Naphthaldehyde + NADH + H+ (R06917, EC 1.1.1.1). Catalysed by S-(hydroxymethyl)glutathione dehydrogenase / alcohol dehydrogenase: BSQ44_11515.
(2-Naphthyl)methanol <=> 2-Naphthaldehyde. (2-Naphthyl)methanol + NAD+ <=> 2-Naphthaldehyde + NADH + H+ (R06927, EC 1.1.1.1). Catalysed by S-(hydroxymethyl)glutathione dehydrogenase / alcohol dehydrogenase: BSQ44_11515.
Phenylacetonitrile <=> 2-Phenylacetamide. Phenylacetonitrile + H2O <=> 2-Phenylacetamide (R07854, EC 4.2.1.84). Catalysed by nitrile hydratase subunit alpha: BSQ44_16035; nitrile hydratase subunit beta: BSQ44_16030.
2-Phenylacetamide <=> Phenylacetic acid. 2-Phenylacetamide + H2O <=> Phenylacetic acid + Ammonia (R02540, EC 3.5.1.4). Catalysed by amidase: BSQ44_13230, BSQ44_14130, BSQ44_15025, BSQ44_21535.
beta-1,2,3,4,5,6-Hexachlorocyclohexane <=> beta-2,3,4,5,6-Pentachlorocyclohexanol. beta-1,2,3,4,5,6-Hexachlorocyclohexane + H2O <=> beta-2,3,4,5,6-Pentachlorocyclohexanol + Hydrochloric acid (R07669, EC 3.8.1.5). Catalysed by haloalkane dehalogenase: BSQ44_01330.
beta-2,3,4,5,6-Pentachlorocyclohexanol <=> beta-2,3,5,6-Tetrachloro-1,4-cyclohexanediol. beta-2,3,4,5,6-Pentachlorocyclohexanol + H2O <=> beta-2,3,5,6-Tetrachloro-1,4-cyclohexanediol + Hydrochloric acid (R07670, EC 3.8.1.5). Catalysed by haloalkane dehalogenase: BSQ44_01330.
Bromoxynil <=> 3,5-Dibromo-4-hydroxybenzamide. Bromoxynil + H2O <=> 3,5-Dibromo-4-hydroxybenzamide (R07780, EC 4.2.1.84). Catalysed by nitrile hydratase subunit alpha: BSQ44_16035; nitrile hydratase subunit beta: BSQ44_16030.
Benzonitrile <=> Benzamide. Benzonitrile + H2O <=> Benzamide (R05596, EC 4.2.1.84). Catalysed by nitrile hydratase subunit alpha: BSQ44_16035; nitrile hydratase subunit beta: BSQ44_16030.
Benzamide <=> Benzoate. Benzamide + H2O <=> Benzoate + Ammonia (R05590, EC 3.5.1.4). Catalysed by amidase: BSQ44_13230, BSQ44_14130, BSQ44_15025, BSQ44_21535.
Trinitrotoluene <=> 4-Hydroxylamino-2,6-dinitrotoluene. Trinitrotoluene + 2 NADPH + 2 H+ <=> 4-Hydroxylamino-2,6-dinitrotoluene + 2 NADP+ + H2O (R08014, EC 1.-.-.-). Catalysed by N-ethylmaleimide reductase: BSQ44_22685.
Trinitrotoluene <=> 4-Hydroxylamino-2,6-dinitrotoluene. Trinitrotoluene + 2 NADH + 2 H+ <=> 4-Hydroxylamino-2,6-dinitrotoluene + 2 NAD+ + H2O (R08017, EC 1.-.-.-). Catalysed by N-ethylmaleimide reductase: BSQ44_22685.
Trinitrotoluene <=> 2-Hydroxylamino-4,6-dinitrotoluene. Trinitrotoluene + 2 NADH + 2 H+ <=> 2-Hydroxylamino-4,6-dinitrotoluene + 2 NAD+ + H2O (R08042, EC 1.-.-.-). Catalysed by N-ethylmaleimide reductase: BSQ44_22685.
5-Fluoromuconolactone <=> 2-Maleylacetate. 5-Fluoromuconolactone + H2O <=> 2-Maleylacetate + Hydrofluoric acid (R08120, EC 3.1.1.45). Catalysed by carboxymethylenebutenolidase: BSQ44_15555.
4-Fluoromuconolactone <=> 2-Maleylacetate. 4-Fluoromuconolactone + H2O <=> 2-Maleylacetate + Hydrofluoric acid (R08121, EC 3.1.1.45). Catalysed by carboxymethylenebutenolidase: BSQ44_15555.
2,3,5-Trichlorodienelactone <=> 2,3,5-Trichloromaleylacetate. 2,3,5-Trichlorodienelactone + H2O <=> 2,3,5-Trichloromaleylacetate (R09136, EC 3.1.1.45). Catalysed by carboxymethylenebutenolidase: BSQ44_15555.
3-Chloro-2-methyldienelactone <=> 3-Chloro-2-methylmaleylacetate. 3-Chloro-2-methyldienelactone + H2O <=> 3-Chloro-2-methylmaleylacetate (R09220, EC 3.1.1.45). Catalysed by carboxymethylenebutenolidase: BSQ44_15555.
2-Chloro-5-methyl-cis-dienelactone <=> 2-Chloro-5-methylmaleylacetate. 2-Chloro-5-methyl-cis-dienelactone + H2O <=> 2-Chloro-5-methylmaleylacetate (R09222, EC 3.1.1.45). Catalysed by carboxymethylenebutenolidase: BSQ44_15555.
3-O-Methylgallate <=> 2-Pyrone-4,6-dicarboxylate. 3-O-Methylgallate + Oxygen <=> 2-Pyrone-4,6-dicarboxylate + Methanol (R04280, EC 1.13.11.8). Catalysed by protocatechuate 4,5-dioxygenase, beta chain: BSQ44_06570.
3-O-Methylgallate <=> Gallate. 3-O-Methylgallate + Tetrahydrofolate <=> Gallate + 5-Methyltetrahydrofolate (R09271, EC 2.1.1.341). Catalysed by vanillate/3-O-methylgallate O-demethylase: BSQ44_07725, BSQ44_08460.
Gallate <=> (1E)-4-Oxobut-1-ene-1,2,4-tricarboxylate. Gallate + Oxygen <=> (1E)-4-Oxobut-1-ene-1,2,4-tricarboxylate (R09565, EC 1.13.11.8). Catalysed by protocatechuate 4,5-dioxygenase, beta chain: BSQ44_06570.
3-O-Methylgallate <=> 4-Carboxy-2-hydroxy-6-methoxy-6-oxohexa-2,4-dienoate. 3-O-Methylgallate + Oxygen <=> 4-Carboxy-2-hydroxy-6-methoxy-6-oxohexa-2,4-dienoate (R09272, EC 1.13.11.8). Catalysed by protocatechuate 4,5-dioxygenase, beta chain: BSQ44_06570.
D-erythro-3-Hydroxyaspartate <=> Iminoaspartate. D-erythro-3-Hydroxyaspartate <=> Iminoaspartate + H2O (R13464, EC 4.2.1.184). Catalysed by (3S)-3-hydroxy-D-aspartate dehydratase: BSQ44_20710.
3,24-Dioxocholest-4-en-26-oyl-CoA <=> 3-Oxochol-4-en-24-oyl-CoA. 3,24-Dioxocholest-4-en-26-oyl-CoA + CoA <=> 3-Oxochol-4-en-24-oyl-CoA + Propanoyl-CoA (R13467, EC 2.3.1.16). Catalysed by acetyl-CoA acyltransferase: BSQ44_18815.
3,22-Dioxochol-4-en-24-oyl-CoA <=> 3-Oxopregnene-20-carboxyl-CoA. 3,22-Dioxochol-4-en-24-oyl-CoA + CoA <=> 3-Oxopregnene-20-carboxyl-CoA + Acetyl-CoA (R13471, EC 2.3.1.16). Catalysed by acetyl-CoA acyltransferase: BSQ44_18815.
3-[(3aS,4S,5R,7aS)-5-Hydroxy-7a-methyl-1-oxooctahydro-1H-inden-4-yl]-3-oxopropanoyl-CoA <=> (3aS,4S,5R,7aS)-5-Hydroxy-7a-methyl-1-oxooctahydro-1H-indene-4-carboxyl-CoA + Acetyl-CoA. 3-[(3aS,4S,5R,7aS)-5-Hydroxy-7a-methyl-1-oxooctahydro-1H-inden-4-yl]-3-oxopropanoyl-CoA + CoA <=> (3aS,4S,5R,7aS)-5-Hydroxy-7a-methyl-1-oxooctahydro-1H-indene-4-carboxyl-CoA + Acetyl-CoA (R13479, EC 2.3.1.16). Catalysed by acetyl-CoA acyltransferase: BSQ44_18815.
9-Carboxy-6-methyl-3,7-dioxononanoyl-CoA <=> 7-Carboxy-4-methyl-5-oxoheptanoyl-CoA. 9-Carboxy-6-methyl-3,7-dioxononanoyl-CoA + CoA <=> 7-Carboxy-4-methyl-5-oxoheptanoyl-CoA + Acetyl-CoA (R13483, EC 2.3.1.16). Catalysed by acetyl-CoA acyltransferase: BSQ44_18815.

## Other genes on the map
BSQ44_08315: carnitine dehydratase [K01796; EC 5.1.99.4]

## Modules complete in this genome
Entner-Doudoroff pathway, glucose-6P => glyceraldehyde-3P + pyruvate (M00008)
Sulfur oxidation, SOX system, thiosulfate => sulfate (M00595)
CAM (Crassulacean acid metabolism), light (M00169)
